One subsystem of AGORA2 Escherichia coli C639 08, a genome-scale metabolic model of Escherichia coli C639 08, version 2.01: 5 reactions and 8 genes.

1. Propanoate:CoA ligase (AMP-forming) irreversible
   ATP + H+ + Propionate -> Propinol adenylate + Diphosphate  (cytosol)
   Genes: ECC63908_RS04490 or WP_000078225.1

2. Propinol Adenylate:Coa Ligase (AMP-Forming) Ec:6.2.1.17 Ec:6.2.1.1
   Propinol adenylate + CoA <-> AMP + H+ + Propanoyl-CoA  (cytosol)
   Genes: ECC63908_RS04490 or WP_000078225.1

3. ATP:(R)-Glycerate 3-Phosphotransferase Ec:2.7.1.31
   ATP + D-glycerate -> 3-Phospho-D-glycerate + ADP + H+  (cytosol)
   Genes: (ECC63908_RS17765 or WP_001346352.1) or (ECC63908_RS19385 or WP_001347034.1 or ECC63908_RS16485)

4. Isocitrate:NADP+ Oxidoreductase (Decarboxylating) Ec:1.1.1.42
   Isocitrate + NADP+ <-> oxalatosuccinate(3-) + H+ + NADPH  (cytosol)
   Genes: ECC63908_RS09365

5. Oxalosuccinate:NADP+ Oxidoreductase (Decarboxylating) Ec:1.1.1.42
   oxalatosuccinate(3-) + H+ -> 2-Oxoglutarate + CO2  (cytosol)
   Genes: ECC63908_RS09365

Subsystem: Unassigned